AGORA2 Enterococcus faecalis E1Sol, a genome-scale metabolic model of Enterococcus faecalis E1Sol: subsystems with one or two reactions

Cyanoamino acid metabolism
- L-3-Cyanoalanine + 2 H+ ⇌ 3-Aminopropiononitrile + CO2 in the cytosol. 3-cyano-L-alanine carboxy-lyase (3-aminopropiononitrile-forming), encoded by WP_002373664.1.
- (Z)-Phenylacetaldehyde oxime ⇌ Benzyl cyanide + H2O in the cytosol. (Z)-phenylacetaldehyde-oxime hydro-lyase, encoded by EFJG_RS10510 or WP_002355728.1.

Carbon fixation pathways in prokaryotes
- 3-hydroxypropanoyl-CoA(4-) ⇌ H2O + acryloyl-CoA(4-) in the cytosol. 3-Hydroxypropionyl-CoA hydro-lyase, encoded by WP_002357164.1.

Aminobenzoate degradation
- 4-nitrophenyl phosphate(2-) + H2O → H+ + phosphate + 4-Hydroxynitrobenzene, p-Nitrophenol in the cytosol. 4-Nitrophenyl phosphate phosphohydrolase (EC 3.1.3.1, 3.1.3.2, 3.1.3.41), encoded by WP_002374637.1 or EFJG_RS07960 or WP_002361096.1.
- Benzaldehyde cyanohydrin ⇌ Benzaldehyde + hydrogen cyanide in the cytosol. Mandelonitrile benzaldehyde-lyase, encoded by WP_002354907.1.

Tropane, piperidine and pyridine alkaloid biosynthesis
- Acetyl-CoA + Pseudotropine ⇌ Acetylpseudotropine + CoA in the cytosol. acetyl-CoA:pseudotropine O-acetyltransferase, encoded by EFJG_RS17325.
- Acyl coenzyme A + Pseudotropine ⇌ CoA + H+ + O-Acylpseudotropine in the cytosol. acyl-CoA:pseudotropine O-acyltransferase, encoded by EFJG_RS17325.

Atrazine degradation
- Biuret + H2O ⇌ Allophanate + Ammonium in the cytosol. biuret amidohydrolase, encoded by EFJG_RS07255 or EFJG_RS07505 or WP_002371656.1 or WP_002354981.1.
- Biuret + H2O + H+ ⇌ CO2 + Ammonium + Urea in the cytosol. Biuret amidohydrolase, encoded by WP_002354981.1 or WP_002371656.1 or EFJG_RS07505 or EFJG_RS07255.

C5-branched dibasic acid metabolism
- (3S)-Citryl-CoA ⇌ Acetyl-CoA + H+ + Oxaloacetate in the cytosol. (3S)-citryl-CoA oxaloacetate-lyase (acetyl-CoA-forming), encoded by WP_002387309.1.
- 2-Oxobutanoate + CO2 ⇌ H+ + Methyloxaloacetate in the cytosol. methyloxaloacetate carboxy-lyase (2-oxobutanoate-forming), encoded by WP_002355778.1 or EFJG_RS10750.

Caffeine metabolism
- trans-caffeate + H+ ⇌ 3,4-Dihydroxystyrene + CO2 in the cytosol. Caffeate carboxy-lyase, encoded by WP_002373664.1.

Toluene degradation
- 4-Methylmuconolactone ⇌ 3-Methylmuconolactone in the cytosol. 4-Carboxymethyl-4-methylbut-2-en-1,4-olide methylmutase, encoded by WP_002366817.1.

Nicotine degradation
- 2,3-Dimethylmalate ⇌ Propionate + Pyruvate in the cytosol. 2,3-Dimethylmalate pyruvate-lyase, encoded by WP_002373211.1.

Vitamin C metabolism
- (4R,5S)-4,5,6-trihydroxy-2,3-dioxohexanoate + H2O → CO2 + L-lyxonate in the cytosol. 2, 3-Dioxo-L-Gulonate Decarboxylase (L-Lyxonate-Forming) (EC 4.1.1.-), encoded by WP_002373664.1.
- (4R,5S)-4,5,6-trihydroxy-2,3-dioxohexanoate + H2O → CO2 + L-xylonate in the cytosol. 2, 3-Dioxo-L-Gulonate Decarboxylase (L-Xylonate-Forming) (EC 4.1.1.-), encoded by WP_002373664.1.

Bile acid metabolism
- Glycodeoxycholic Acid + H2O → deoxycholic acid + Glycine + H+ in the extracellular space. Glycodeoxycholate hydrolysis by bile salt hydrolase (EC 3.5.1.24), encoded by WP_002374218.1 or WP_025187074.1 or WP_002373861.1 or WP_002357562.1 or WP_002366997.1 or WP_002374627.1 or EFJG_RS14005 or WP_025187001.1.
- H2O + Taurodeoxycholic acid → deoxycholic acid + Taurine in the extracellular space. Taurodeoxycholate hydrolysis by bile salt hydrolase (EC 3.5.1.24), encoded by WP_025187074.1 or WP_002373861.1 or WP_002374218.1 or WP_025187001.1 or WP_002366997.1 or WP_002357562.1 or WP_002374627.1 or EFJG_RS14005.

Geraniol degradation
- Geranyl diphosphate + H2O ⇌ (3R)-Linalool + Diphosphate in the cytosol. geranyl-diphosphate diphosphate-lyase [(3R)-linalool-forming], encoded by WP_002355823.1 or EFJG_RS10930.
- H2O + NAD+ + trans-Citral ⇌ Geranic acid + 2 H+ + NADH in the cytosol. geranial:NAD+ oxidoreductase, encoded by EFJG_RS19340 or WP_002375149.1.

tRNA Charging
- L-Glutamyl-tRNA(Glu) + H+ + NADPH → L-Glutamate 1-semialdehyde + NADP+ + tRNA (Glu) in the cytosol. glutamyl-tRNA reductase (EC 1.2.1.70), no gene assigned.
- ATP + L-glutamate + tRNA (Glu) → AMP + L-Glutamyl-tRNA(Glu) + Diphosphate in the cytosol. Glutamyl-tRNA synthetase (EC 6.1.1.17), encoded by EFJG_RS11945.

Tetrahydrobiopterin metabolism
- GTP + H2O → 7,8-dihydroneopterin 3-triphosphate(4-) + Formate + H+ in the cytosol. GTP Cyclohydrolase I (EC 3.5.4.16), encoded by 565647.5.20_1.peg.

Xylene degradation
- 2-Hydroxy-3-carboxy-6-oxo-7-methylocta-2,4-dienoate + H+ ⇌ 2-Hydroxy-6-oxo-7-methylocta-2,4-dienoate + CO2 in the cytosol. 2-Hydroxy-3-carboxy-6-oxo-7-methylocta-2,4-dienoate carboxy-lyase, encoded by WP_002373664.1.

Glycosphingolipid metabolism
- gibberellin A1(1-) + H2O → GA2 + D-Galactose in the cytosol. Beta-Galactosidase (EC 3.2.1.23), encoded by EFJG_RS16675 or WP_002374650.1.

Biosynthesis of siderophore group nonribosomal peptides
- H2O + Isochorismate → 2,3-Dihydro-2,3-dihydroxybenzoate + Pyruvate in the cytosol. isochorismatase (EC 3.3.2.1), encoded by EFJG_RS07400 or WP_002372723.1.

Lipopolysaccharide biosynthesis
- CTP + 3-Deoxy-D-manno-2-octulosonate → CMP-3-deoxy-D-manno-octulosonate + Diphosphate in the cytosol. 3-deoxy-manno-octulosonate cytidylyltransferase (EC 2.7.7.38), encoded by EFJG_RS14720 or WP_002374287.1.
- dTDP-4-dehydro-6-deoxy-L-mannose(2-) + H+ + NADPH ⇌ dTDP-L-rhamnose + NADP+ in the cytosol. dTDP-4-dehydrorhamnose reductase, reversible (EC 1.1.1.133), encoded by EFJG_RS15600 or EFJG_RS15600.

Histone phosphorylation
- Protein serine ⇌ [Protein]-D-serine in the cytosol. [Protein]-L-serine epimerase, encoded by WP_002388806.1 or EFJG_RS19620.
- ATP + Protein histidine → ADP + H+ + Protein N-pros-phosphohistidine in the cytosol. ATP:protein-L-histidine N(pi)-phosphotransferase, encoded by EFJG_RS16035 or WP_002374520.1.

Limonene and pinene degradation
- cis-2-Methyl-5-isopropylhexa-2,5-dienal + H2O + NAD+ ⇌ cis-2-Methyl-5-isopropylhexa-2,5-dienoic acid + 2 H+ + NADH in the cytosol. cis-2-Methyl-5-isopropylhexa-2,5-dienal dehydrogenase, encoded by EFJG_RS19340 or WP_002375149.1.
- H2O + NAD+ + trans-2-Methyl-5-isopropylhexa-2,5-dienal ⇌ 2 H+ + NADH + trans-2-Methyl-5-isopropylhexa-2,5-dienoic acid in the cytosol. trans-2-Methyl-5-isopropylhexa-2,5-dienal dehydrogenase, encoded by WP_002375149.1 or EFJG_RS19340.

Primary amine metabolism
- H2O + N-Methyl-2-oxoglutaramate ⇌ 2-Oxoglutarate + methylammonium in the cytosol. N-Methyl-2-oxoglutaramate methylamidohydrolase, encoded by WP_002372831.1 or WP_002373407.1.

Chloroalkane and chloroalkene degradation
- Acetaldehyde + CO2 → H+ + 3-oxopropanoate in the cytosol. 3-oxopropanoate synthase (EC 4.1.1.-), encoded by WP_002373664.1.

Unassigned
- H+ + Oxaloacetate → CO2 + Pyruvate in the cytosol. Oxaloacetate Decarboxylase (EC 1.1.1.38, 1.1.1.40, 4.1.1.-, 4.1.1.3), encoded by EFJG_RS11710 or EFJG_RS11705 or EFJG_RS11665 or (EFJG_RS10750 or WP_002355778.1).
- ATP + D-glycerate → 3-Phospho-D-glycerate + ADP + H+ in the cytosol. ATP:(R)-Glycerate 3-Phosphotransferase Ec:2.7.1.31, encoded by EFJG_RS14185 or WP_002367172.1.

Oxidative phosphorylation
- H2O + Diphosphate → H+ + 2 phosphate in the cytosol. Inorganic Diphosphatase (EC 3.6.1.1), encoded by EFJG_RS17565 or WP_002360265.1.

Lipoate metabolism
- ATP + Lipoate ⇌ lipoyl-AMP(1-) + Diphosphate in the cytosol. RE1944 (EC 2.3.1.65), encoded by EFJG_RS13495 or EFJG_RS09460.

Taurine and hypotaurine metabolism
- H2O + Hypotaurine + NAD+ ⇌ H+ + NADH + Taurine in the cytosol. Hypotaurine:NAD+ Oxidoreductase, encoded by WP_002372598.1.
- L-arginine + Taurine ⇌ Ornithine + Taurocyamine in the cytosol. L-arginine:taurine amidinotransferase, encoded by EFJG_RS11600.

CoA catabolism
- N-[(R)-pantothenoyl]-L-cysteinate + ATP ⇌ N-((R)-4-Phosphopantothenoyl)-L-cysteine + ADP + H+ in the cytosol. ATP:Pantothenate 4-Phosphotransferase (EC 2.7.1.33), encoded by EFJG_RS12325.

Bile acid synthesis
- NAD+ + 5beta-cholestane-3alpha,7alpha,26-triol ⇌ H+ + NADH + 3alpha,7alpha-dihydroxy-5beta-cholestan-26-al in the cytosol. Alcohol Dehydrogenase Bile Acid Biosynthesis, encoded by WP_002359028.1 or WP_002374789.1 or EFJG_RS17455 or EFJG_RS16585 or EFJG_RS10735.